One subsystem of BiGGr 562_29027, a genome-scale metabolic model of Escherichia coli (genome 562.29027): 12 reactions and 20 genes.
The model file names no subsystems; reactions are grouped by the subsystem or pathway that their identifiers have in BiGG, VMH, KEGG or MetaCyc, so a group may be only a fragment of its pathway.

- ATP(4-) + GTP(4-) + water + sulfate => 5'-adenylyl sulfate(2-) + GDP(3-) + hydrogenphosphate + diphosphate(3-) in the cytosol. Sulfate adenyltransferase (EC 2.7.7.4), encoded by FMPEIKGO_03782 and FMPEIKGO_03781.
- 5'-adenylyl sulfate(2-) + ATP(4-) => ADP(3-) + hydron + 3'-phosphonato-5'-adenylyl sulfate(4-) in the cytosol. adenylyl-sulfate kinase (EC 2.7.1.25), encoded by FMPEIKGO_03780.
- 5 hydron + 3 NADPH(4-) + sulfite => 3 water + hydrogen sulfide + 3 NADP(3-) in the cytosol. sulfite reductase (NADPH2) (EC 1.8.1.2), encoded by FMPEIKGO_03787 and FMPEIKGO_03786.
- O-acetyl-L-serine + hydrogen sulfide => acetate + L-cysteine zwitterion + hydron in the cytosol. cysteine synthase (EC 2.5.1.47, 2.5.1.65), encoded by FMPEIKGO_03481 or FMPEIKGO_03475.
- L-cysteine zwitterion + water => hydrogen sulfide + ammonium + pyruvate in the cytosol. Cysteine Desulfhydrase (EC 4.4.1.1, 4.4.1.28, 4.4.1.8), encoded by FMPEIKGO_04070 or FMPEIKGO_04836.
- 2-oxoglutarate(2-) + L-cysteine zwitterion => L-glutamate(1-) + 3-mercaptopyruvate in the cytosol. cysteine transaminase irreversible (EC 2.6.1.1, 2.6.1.3), encoded by FMPEIKGO_01731.
- hydrogen cyanide + 3-mercaptopyruvate => hydron + pyruvate + thiocyanate in the cytosol. 3-mercaptopyruvate sulfurtransferase (EC 2.8.1.2), encoded by FMPEIKGO_03571.
- 3-sulfinato-L-alaninate(2-) + 2 hydron => L-alanine + sulfur dioxide in the cytosol. L-cysteine sulfinic acid desulfurase (EC 4.1.1.12, 4.4.1.1), encoded by FMPEIKGO_03847 or FMPEIKGO_02574.
- acetyl-CoA(4-) + L-serine <=> O-acetyl-L-serine + coenzyme A(4-) in the cytosol. serine O-acetyltransferase (EC 2.3.1.30), encoded by FMPEIKGO_04691.
- water + adenosine 3',5'-bismonophosphate(4-) => adenosine 5'-monophosphate(2-) + hydrogenphosphate in the cytosol. 3',5'-bisphosphate nucleotidase (EC 3.1.3.7, 3.1.3.97), encoded by FMPEIKGO_00543.
- L-cysteinylglycine zwitterion + water => L-cysteine zwitterion + glycine in the cytosol. alanyl aminopeptidase (cys-gly) (EC 3.4.11.1, 3.4.11.2, 3.4.11.23), encoded by FMPEIKGO_01735 or FMPEIKGO_00586 or FMPEIKGO_03575 or FMPEIKGO_01022.
- D-cysteine zwitterion + water => hydrogen sulfide + ammonium + pyruvate in the cytosol. D-cysteine desulfhydrase (EC 4.4.1.15), encoded by FMPEIKGO_02883.

Genes: FMPEIKGO_04070, FMPEIKGO_04836, FMPEIKGO_03782, FMPEIKGO_03781, FMPEIKGO_04691, FMPEIKGO_03481, FMPEIKGO_03475, FMPEIKGO_00543, FMPEIKGO_03787, FMPEIKGO_03786, FMPEIKGO_03780, FMPEIKGO_03571, FMPEIKGO_01735, FMPEIKGO_00586, FMPEIKGO_03575, FMPEIKGO_01022, FMPEIKGO_03847, FMPEIKGO_02574, FMPEIKGO_02883, FMPEIKGO_01731

Subsystem: Cysteine Metabolism